Cardiolipin Biosynthesis CL(i-15:0/21:0/23:0/i-24:0) (SMP0253195, PW254963)

Organism: Homo sapiens
Category: Metabolite Pathway / Metabolic

Description
Cardiolipin (CL) is an important component of the inner mitochondrial membrane where it constitutes about 20% of the total lipid composition. It is essential for the optimal function of numerous enzymes that are involved in mitochondrial energy metabolism (Wikipedia). Cardiolipin biosynthesis occurs mainly in the mitochondria, but there also exists an alternative synthesis route for CDP-diacylglycerol that takes place in the endoplasmic reticulum. This second route may supplement this pathway. All membrane-localized enzymes are coloured dark green in the image. First, dihydroxyacetone phosphate (or glycerone phosphate) from glycolysis is used by the cytosolic enzyme glycerol-3-phosphate dehydrogenase [NAD(+)] to synthesize sn-glycerol 3-phosphate. Second, the mitochondrial outer membrane enzyme glycerol-3-phosphate acyltransferase esterifies an acyl-group to the sn-1 position of sn-glycerol 3-phosphate to form 1-acyl-sn-glycerol 3-phosphate (lysophosphatidic acid or LPA). Third, the enzyme 1-acyl-sn-glycerol-3-phosphate acyltransferase converts LPA into phosphatidic acid (PA or 1,2-diacyl-sn-glycerol 3-phosphate) by esterifying an acyl-group to the sn-2 position of the glycerol backbone. PA is then transferred to the inner mitochondrial membrane to continue cardiolipin synthesis. Fourth, magnesium-dependent phosphatidate cytidylyltransferase catalyzes the conversion of PA into CDP-diacylglycerol. Fifth, CDP-diacylglycerol--glycerol-3-phosphate 3-phosphatidyltransferase synthesizes phosphatidylglycerophosphate (PGP). Sixth, phosphatidylglycerophosphatase and protein-tyrosine phosphatase dephosphorylates PGP to form phosphatidylglycerol (PG). Last, cardiolipin synthase catalyzes the synthesis of cardiolipin by transferring a phosphatidyl group from a second CDP-diacylglycerol to PG. It requires a divalent metal cation cofactor.

Proteins
Glycerol-3-phosphate dehydrogenase [NAD(+)], cytoplasmic (GPD1, P21695); 1-Acyl-sn-glycerol-3-phosphate acyltransferase epsilon (AGPAT5, Q9NUQ2); Phosphatidate cytidylyltransferase 2 (CDS2, O95674); CDP-diacylglycerol--glycerol-3-phosphate 3-phosphatidyltransferase, mitochondrial (PGS1, Q32NB8); Phosphatidylglycerophosphatase and protein-tyrosine phosphatase 1 (PTPMT1, Q8WUK0); Cardiolipin synthase (CRLS1, Q9UJA2); Glycerol-3-phosphate acyltransferase

Genes in the diagram
GPAM

Metabolites
Coenzyme A; Cytidine monophosphate; Cytidine triphosphate; Dihydroxyacetone phosphate; Glycerol 3-phosphate; Heneicosanoyl-CoA; Hydrogen Ion; Isopentadecanoyl-CoA; LysoPA(i-15:0/0:0); NAD; NADH; PG(16:0/16:0); Phosphate; Pyrophosphate; Water

Reactions among these elements
1. Dihydroxyacetone phosphate + NADH => Glycerol 3-phosphate + NAD; catalysed by Glycerol-3-phosphate dehydrogenase [NAD(+)], cytoplasmic (GPD1)
2. Isopentadecanoyl-CoA + Glycerol 3-phosphate => Coenzyme A + LysoPA(i-15:0/0:0); catalysed by Glycerol-3-phosphate acyltransferase

References
PMID 16678169, PMID 21173190, PMID 22409430, PMID 18238778, PMID 24549054, PMID 7772607, PMID 14702039, PMID 17974005